Arginine and proline metabolism in Synechococcus sp. JA-2-3B'a(2-13)
Subsystem of KBase model GCF_000013225.1, a genome-scale metabolic model of Synechococcus sp. JA-2-3B'a(2-13). It holds 17 reactions and 15 genes.
The model file names no subsystems; reactions are grouped by the subsystem or pathway that their identifiers have in BiGG, VMH, KEGG or MetaCyc, so a group may be only a fragment of its pathway.

1. Proline dehydrogenase (rxn09188_c0), EC 1.5.99.8
   FAD + L-Proline <=> FADH2 + 1-Pyrroline-5-carboxylate  (cytosol)
   Genes: CYB_RS02445

2. L-Proline:NADP+ 5-oxidoreductase (rxn00931_c0), EC 1.5.1.2
   NADP + L-Proline <=> NADPH + 2 H+ + 1-Pyrroline-5-carboxylate  (cytosol)
   Genes: CYB_RS08320
   KEGG R01251

3. L-Proline:NAD+ 5-oxidoreductase (rxn00929_c0), EC 1.5.1.2
   NAD + L-Proline <=> NADH + 2 H+ + 1-Pyrroline-5-carboxylate  (cytosol)
   Genes: CYB_RS08320
   KEGG R01248

4. N2-Acetyl-L-ornithine:2-oxoglutarate aminotransferase (rxn01637_c0), EC 2.6.1.11
   2-Oxoglutarate + N-Acetylornithine <=> L-Glutamate + 2-Acetamido-5-oxopentanoate  (cytosol)
   Genes: CYB_RS06730 and CYB_RS11600
   KEGG R02283

5. ATP:L-glutamate 5-phosphotransferase (rxn00179_c0), EC 2.7.2.11
   ATP + L-Glutamate <=> ADP + L-Glutamyl 5-phosphate  (cytosol)
   Genes: CYB_RS02460
   KEGG R00239

6. L-glutamate-5-semialdehyde:NADP+ 5-oxidoreductase (phosphorylating) (rxn02373_c0), EC 1.2.1.41
   NADPH + H+ + L-Glutamyl 5-phosphate => NADP + Phosphate + L-Glutamate5-semialdehyde  (cytosol)
   Genes: CYB_RS03915 and CYB_RS02620
   KEGG R03313

7. L-glutamate 5-semialdehyde dehydratase (spontaneous) (rxn02374_c0)
   L-Glutamate5-semialdehyde => H2O + H+ + 1-Pyrroline-5-carboxylate  (cytosol)
   KEGG R03314

8. L-Glutamate 5-semialdehyde:NAD+ oxidoreductase (rxn00183_c0), EC 1.2.1.88, 1.5.1.12
   H2O + NAD + L-Glutamate5-semialdehyde => NADH + L-Glutamate + 2 H+  (cytosol)
   Genes: CYB_RS02445
   KEGG R00245

9. Acetyl-CoA:L-glutamate N-acetyltransferase (rxn00192_c0), EC 2.3.1.1
   Acetyl-CoA + L-Glutamate => CoA + H+ + N-Acetyl-L-glutamate  (cytosol)
   Genes: CYB_RS12120
   KEGG R00259

10. N2-Acetyl-L-ornithine:L-glutamate N-acetyltransferase (rxn01636_c0), EC 2.3.1.35
   L-Glutamate + N-Acetylornithine <=> Ornithine + N-Acetyl-L-glutamate  (cytosol)
   Genes: CYB_RS12120
   KEGG R02282

11. Carbamoyl-phosphate:L-ornithine carbamoyltransferase (rxn01019_c0), EC 2.1.3.3
   Ornithine + Carbamoylphosphate => Phosphate + H+ + Citrulline  (cytosol)
   Genes: CYB_RS03905
   KEGG R01398

12. ATP:N-acetyl-L-glutamate 5-phosphotransferase (rxn01917_c0), EC 2.7.2.8
   ATP + N-Acetyl-L-glutamate <=> ADP + n-acetylglutamyl-phosphate  (cytosol)
   Genes: CYB_RS08020
   KEGG R02649

13. N-acetyl-L-glutamate-5-semialdehyde:NADP+ 5-oxidoreductase (phosphrylating) (rxn02465_c0), EC 1.2.1.38
   NADPH + H+ + n-acetylglutamyl-phosphate => NADP + Phosphate + 2-Acetamido-5-oxopentanoate  (cytosol)
   Genes: CYB_RS01360
   KEGG R03443

14. L-arginine carboxy-lyase (agmatine-forming) (rxn00405_c0), EC 4.1.1.19
   L-Arginine + H+ => CO2 + Agmatine  (cytosol)
   Genes: CYB_RS13230 or CYB_RS02285
   KEGG R00566

15. Agmatine amidinohydrolase (rxn00858_c0), EC 3.5.3.11
   H2O + Agmatine => Urea + Putrescine  (cytosol)
   Genes: CYB_RS08300
   KEGG R01157

16. trans-4-Hydroxy-L-proline:(acceptor) oxidoreductase (rxn02359_c0), EC 1.5.-.-
   FAD + trans-4-Hydroxy-L-proline <=> FADH2 + 3-Hydroxy-L-1-pyrroline-5-carboxylate  (cytosol)
   Genes: CYB_RS02445
   KEGG R03295

17. 4-aminobutanal:NAD+ 1-oxidoreductase (rxn01851_c0), EC 1.2.1.-, 1.2.1.19, 1.2.1.3
   H2O + NAD + 4-Aminobutanal => NADH + 2 H+ + GABA  (cytosol)
   Genes: CYB_RS03390
   KEGG R02549

Genes: CYB_RS02460, CYB_RS12120, CYB_RS02445, CYB_RS06730, CYB_RS11600, CYB_RS13230, CYB_RS02285, CYB_RS08020, CYB_RS08320, CYB_RS08300, CYB_RS03390, CYB_RS03915, CYB_RS02620, CYB_RS01360, CYB_RS03905